One subsystem of Tissue (WalhoutLab/eFPA), a genome-scale metabolic model of an organism or community that the file does not name: 48 reactions and 25 genes.

1. RCC0200_I, EC 2.7.7.33, 4.2.1.45, 1.17.1.1, 5.1.3.-, 1.1.1.-
   2 H+ + CTP + NADH + D-Glucose 1-phosphate + NADPH → H2O + 2 Phosphate + NAD+ + NADP+ + CDP-ascarylose  (cytosol)
   Genes: unknown gene

2. RCC0211_I
   ATP + H2O + NAD+ + 2 O2 + 2-Oxoglutarate + NADPH + CDP-ascarylose + octacosanoyl-CoA → 3 H+ + Diphosphate + AMP + CO2 + NADH + NADP+ + Formate + CDP + Succinate + 27-ascaryl-heptacosanoic acyl coa  (cytosol)
   Genes: unknown gene

3. RCC0213_I
   12 H2O + 12 NAD+ + 12 CoA + 12 O2 + 27-ascaryl-heptacosanoic acyl coa → 12 H+ + 12 NADH + 12 Hydrogen peroxide + 12 Acetyl-CoA + ascaryl (ascr5) coa  (cytosol)
   Genes: (acox-1.1_I or acox-1.2_I) and maoc-1_I and dhs-28_I and daf-22_I

4. RCC0228_I
   H2O + ascaryl (ascr5) coa → H+ + CoA + Ascaroside 5  (cytosol)
   Genes: ND

5. TCE5115_I
   Ascaroside 5 [cytosol] → Ascaroside 5 [extracellular space]
   Genes: ND

6. RCC0227_I
   3 O2 + NADPH + CDP-ascarylose + octacosanoyl-CoA → H2O + CO2 + Hydrogen peroxide + NADP+ + CDP + 26-ascaryl-heptacosanoic acyl coa  (cytosol)
   Genes: unknown gene

7. RCC0218_I
   8 H2O + 8 NAD+ + 8 CoA + 8 O2 + 26-ascaryl-heptacosanoic acyl coa → 8 H+ + 8 NADH + 8 Hydrogen peroxide + 8 Acetyl-CoA + ascaryl (ascr18) coa  (cytosol)
   Genes: (acox-1.1_I or acox-3_I) and maoc-1_I and dhs-28_I and daf-22_I

8. RCC0226_I
   H2O + NAD+ + CoA + O2 + ascaryl (ascr18) coa → H+ + NADH + Hydrogen peroxide + Acetyl-CoA + ascaryl (ascr10) coa  (cytosol)
   Genes: (acox-1.1_I or acox-3_I or acox-1.4_I) and maoc-1_I and dhs-28_I and daf-22_I

9. RCC0207_I
   O2 + ascaryl (ascr10) coa → Hydrogen peroxide + ascaryl (ascr3) coa  (cytosol)
   Genes: acox-1.1_I or acox-1.4_I

10. RCC0206_I
   H2O + NAD+ + CoA + ascaryl (ascr3) coa → H+ + NADH + Acetyl-CoA + ascaryl (ascr1) coa  (cytosol)
   Genes: maoc-1_I and dhs-28_I and daf-22_I

11. RCC0219_I
   O2 + ascaryl (ascr1) coa → Hydrogen peroxide + ascaryl (ascr7) coa  (cytosol)
   Genes: acox-1.1_I or acox-1.3_I

12. RCC0232_I
   H2O + ascaryl (ascr7) coa → H+ + CoA + Ascaroside 7  (cytosol)
   Genes: ND

13. TCE5120_I
   Ascaroside 7 [cytosol] → Ascaroside 7 [extracellular space]
   Genes: ND

14. RCC0234_I
   2 H2O + NAD+ + ascaryl (ascr7) coa → H+ + CO2 + NADH + CoA + Ascaroside 2  (cytosol)
   Genes: maoc-1_I and dhs-28_I

15. TCE5121_I
   Ascaroside 2 [cytosol] → Ascaroside 2 [extracellular space]
   Genes: ND

16. RCC0231_I
   H2O + ascaryl (ascr1) coa → H+ + CoA + Ascaroside 1  (cytosol)
   Genes: ND

17. TCE5119_I
   Ascaroside 1 [cytosol] → Ascaroside 1 [extracellular space]
   Genes: ND

18. RCC0230_I
   H2O + ascaryl (ascr3) coa → H+ + CoA + Ascaroside 3  (cytosol)
   Genes: ND

19. TCE5118_I
   Ascaroside 3 [cytosol] → Ascaroside 3 [extracellular space]
   Genes: ND

20. RCC0229_I
   H2O + ascaryl (ascr10) coa → H+ + CoA + Ascaroside 10  (cytosol)
   Genes: ND

21. TCE5117_I
   Ascaroside 10 [cytosol] → Ascaroside 10 [extracellular space]
   Genes: ND

22. RCC0233_I
   H2O + ascaryl (ascr18) coa → H+ + CoA + Ascaroside 18  (cytosol)
   Genes: ND

23. TCE5116_I
   Ascaroside 18 [cytosol] → Ascaroside 18 [extracellular space]
   Genes: ND

24. RCC0200_X, EC 2.7.7.33, 4.2.1.45, 1.17.1.1, 5.1.3.-, 1.1.1.-
   2 H+ + CTP + NADH + NADPH + D-Glucose 1-phosphate → H2O + 2 Phosphate + NAD+ + NADP+ + CDP-ascarylose  (cytosol)
   Genes: unknown gene

25. RCC0211_X
   ATP + H2O + 2 O2 + 2-Oxoglutarate + NAD+ + NADPH + CDP-ascarylose + octacosanoyl-CoA → 3 H+ + Diphosphate + NADH + AMP + NADP+ + CO2 + Formate + CDP + Succinate + 27-ascaryl-heptacosanoic acyl coa  (cytosol)
   Genes: unknown gene

26. RCC0213_X
   12 H2O + 12 CoA + 12 O2 + 12 NAD+ + 27-ascaryl-heptacosanoic acyl coa → 12 H+ + 12 Hydrogen peroxide + 12 NADH + 12 Acetyl-CoA + ascaryl (ascr5) coa  (cytosol)
   Genes: (acox-1.1_X or acox-1.2_X) and maoc-1_X and dhs-28_X and daf-22_X

27. RCC0228_X
   H2O + ascaryl (ascr5) coa → H+ + CoA + Ascaroside 5  (cytosol)
   Genes: ND

28. TCE5115_X
   Ascaroside 5 [cytosol] → Ascaroside 5 [extracellular space]
   Genes: ND

29. RCC0227_X
   3 O2 + NADPH + CDP-ascarylose + octacosanoyl-CoA → H2O + Hydrogen peroxide + NADP+ + CO2 + CDP + 26-ascaryl-heptacosanoic acyl coa  (cytosol)
   Genes: unknown gene

30. RCC0218_X
   8 H2O + 8 CoA + 8 O2 + 8 NAD+ + 26-ascaryl-heptacosanoic acyl coa → 8 H+ + 8 Hydrogen peroxide + 8 NADH + 8 Acetyl-CoA + ascaryl (ascr18) coa  (cytosol)
   Genes: (acox-1.1_X or acox-3_X) and maoc-1_X and dhs-28_X and daf-22_X

31. RCC0226_X
   H2O + CoA + O2 + NAD+ + ascaryl (ascr18) coa → H+ + Hydrogen peroxide + NADH + Acetyl-CoA + ascaryl (ascr10) coa  (cytosol)
   Genes: (acox-1.1_X or acox-3_X or acox-1.4_X) and maoc-1_X and dhs-28_X and daf-22_X

32. RCC0207_X
   O2 + ascaryl (ascr10) coa → Hydrogen peroxide + ascaryl (ascr3) coa  (cytosol)
   Genes: acox-1.1_X or acox-1.4_X

33. RCC0206_X
   H2O + CoA + NAD+ + ascaryl (ascr3) coa → H+ + NADH + Acetyl-CoA + ascaryl (ascr1) coa  (cytosol)
   Genes: maoc-1_X and dhs-28_X and daf-22_X

34. RCC0219_X
   O2 + ascaryl (ascr1) coa → Hydrogen peroxide + ascaryl (ascr7) coa  (cytosol)
   Genes: acox-1.1_X or acox-1.3_X

35. RCC0232_X
   H2O + ascaryl (ascr7) coa → H+ + CoA + Ascaroside 7  (cytosol)
   Genes: ND

36. TCE5120_X
   Ascaroside 7 [cytosol] → Ascaroside 7 [extracellular space]
   Genes: ND

37. RCC0234_X
   2 H2O + NAD+ + ascaryl (ascr7) coa → H+ + CoA + NADH + CO2 + Ascaroside 2  (cytosol)
   Genes: maoc-1_X and dhs-28_X

38. TCE5121_X
   Ascaroside 2 [cytosol] → Ascaroside 2 [extracellular space]
   Genes: ND

39. RCC0231_X
   H2O + ascaryl (ascr1) coa → H+ + CoA + Ascaroside 1  (cytosol)
   Genes: ND

40. TCE5119_X
   Ascaroside 1 [cytosol] → Ascaroside 1 [extracellular space]
   Genes: ND

41. RCC0230_X
   H2O + ascaryl (ascr3) coa → H+ + CoA + Ascaroside 3  (cytosol)
   Genes: ND

42. TCE5118_X
   Ascaroside 3 [cytosol] → Ascaroside 3 [extracellular space]
   Genes: ND

43. RCC0229_X
   H2O + ascaryl (ascr10) coa → H+ + CoA + Ascaroside 10  (cytosol)
   Genes: ND

44. TCE5117_X
   Ascaroside 10 [cytosol] → Ascaroside 10 [extracellular space]
   Genes: ND

45. RCC0233_X
   H2O + ascaryl (ascr18) coa → H+ + CoA + Ascaroside 18  (cytosol)
   Genes: ND

46. TCE5116_X
   Ascaroside 18 [cytosol] → Ascaroside 18 [extracellular space]
   Genes: ND

47. RCC0210_I, EC 2.3.1.199, 1.1.1.330, 4.2.1.134, 1.3.1.93
   6 H+ + lignocericyl coenzyme A + 4 NADPH + 2 Malonyl-CoA → 2 H2O + 2 CO2 + 2 CoA + 4 NADP+ + octacosanoyl-CoA  (cytosol)
   Genes: elo-1_I and let-767_I and hpo-8_I and art-1_I

48. RCC0210_X, EC 2.3.1.199, 1.1.1.330, 4.2.1.134, 1.3.1.93
   6 H+ + lignocericyl coenzyme A + 4 NADPH + 2 Malonyl-CoA → 2 H2O + 2 CoA + 4 NADP+ + 2 CO2 + octacosanoyl-CoA  (cytosol)
   Genes: elo-1_X and let-767_X and hpo-8_X and art-1_X

Subsystem: Ascaroside biosynthesis